# Fatty acid biosynthesis - Burkholderia cenocepacia DWS 37E-2
KEGG pathway bcew00061
Organism: Burkholderia cenocepacia DWS 37E-2 (Prokaryotes > Bacteria > Betaproteobacteria > Burkholderia)
The steps and any description are KEGG's general ones. This genome's genes are matched to them by orthology.
Only part of this genome's gene assignments is listed here.
Class: Metabolism > Lipid metabolism

Fatty acid biosynthesis, elongation (module M00083, complete in this genome)
(1) Acetyl-[acyl-carrier protein] + Malonyl-[acyl-carrier protein] => Acetoacetyl-[acp]. Acetyl-[acyl-carrier protein] + Malonyl-[acyl-carrier protein] <=> Acetoacetyl-[acp] + CO2 + Acyl-carrier protein (R04355, EC 2.3.1.179). Catalysed by 3-oxoacyl-[acyl-carrier-protein] synthase II: fabF (DM40_1787).
(2) Acetoacetyl-[acp] <=> (3R)-3-Hydroxybutanoyl-[acyl-carrier protein]. (3R)-3-Hydroxybutanoyl-[acyl-carrier protein] + NADP+ <=> Acetoacetyl-[acp] + NADPH + H+ (R04533, EC 1.1.1.100). Catalysed by 3-oxoacyl-[acyl-carrier protein] reductase: DM40_119, fabG (DM40_1785), DM40_2043, DM40_2943, DM40_4752, DM40_53, DM40_5497, DM40_5576, DM40_5600, DM40_5616.
(3) (3R)-3-Hydroxybutanoyl-[acyl-carrier protein] <=> But-2-enoyl-[acyl-carrier protein]. (3R)-3-Hydroxybutanoyl-[acyl-carrier protein] <=> But-2-enoyl-[acyl-carrier protein] + H2O (R04428, EC 4.2.1.59). Catalysed by 3-hydroxyacyl-[acyl-carrier-protein] dehydratase: fabZ (DM40_2645).
(4) But-2-enoyl-[acyl-carrier protein] <=> Butyryl-[acp]. Butyryl-[acp] + NAD+ <=> But-2-enoyl-[acyl-carrier protein] + NADH + H+ (R04429, EC 1.3.1.9). Catalysed by enoyl-[acyl-carrier protein] reductase / trans-2-enoyl-CoA reductase (NAD+): DM40_3246.
(5) Butyryl-[acp] + Malonyl-[acyl-carrier protein] => 3-Oxohexanoyl-[acp]. Butyryl-[acp] + Malonyl-[acyl-carrier protein] <=> 3-Oxohexanoyl-[acp] + CO2 + Acyl-carrier protein (R04952, EC 2.3.1.179). Catalysed by 3-oxoacyl-[acyl-carrier-protein] synthase II: fabF.
(6) 3-Oxohexanoyl-[acp] <=> (3R)-3-Hydroxyhexanoyl-[acyl-carrier protein]. (3R)-3-Hydroxyhexanoyl-[acyl-carrier protein] + NADP+ <=> 3-Oxohexanoyl-[acp] + NADPH + H+ (R04953, EC 1.1.1.100). Catalysed by 3-oxoacyl-[acyl-carrier protein] reductase: DM40_119, fabG, DM40_2043, DM40_2943, DM40_4752, DM40_53, DM40_5497, DM40_5576, DM40_5600, DM40_5616.
(7) (3R)-3-Hydroxyhexanoyl-[acyl-carrier protein] <=> trans-Hex-2-enoyl-[acp]. (3R)-3-Hydroxyhexanoyl-[acyl-carrier protein] <=> trans-Hex-2-enoyl-[acp] + H2O (R04954, EC 4.2.1.59). Catalysed by 3-hydroxyacyl-[acyl-carrier-protein] dehydratase: fabZ.
(8) trans-Hex-2-enoyl-[acp] <=> Hexanoyl-[acp]. Hexanoyl-[acp] + NAD+ <=> trans-Hex-2-enoyl-[acp] + NADH + H+ (R04955, EC 1.3.1.9). Catalysed by enoyl-[acyl-carrier protein] reductase / trans-2-enoyl-CoA reductase (NAD+): DM40_3246.
(9) Hexanoyl-[acp] + Malonyl-[acyl-carrier protein] => 3-Oxooctanoyl-[acp]. Hexanoyl-[acp] + Malonyl-[acyl-carrier protein] <=> 3-Oxooctanoyl-[acp] + CO2 + Acyl-carrier protein (R04957, EC 2.3.1.179). Catalysed by 3-oxoacyl-[acyl-carrier-protein] synthase II: fabF.
(10) 3-Oxooctanoyl-[acp] <=> (3R)-3-Hydroxyoctanoyl-[acyl-carrier protein]. (3R)-3-Hydroxyoctanoyl-[acyl-carrier protein] + NADP+ <=> 3-Oxooctanoyl-[acp] + NADPH + H+ (R04536, EC 1.1.1.100). Catalysed by 3-oxoacyl-[acyl-carrier protein] reductase: DM40_119, fabG, DM40_2043, DM40_2943, DM40_4752, DM40_53, DM40_5497, DM40_5576, DM40_5600, DM40_5616.
(11) (3R)-3-Hydroxyoctanoyl-[acyl-carrier protein] <=> trans-Oct-2-enoyl-[acp]. (3R)-3-Hydroxyoctanoyl-[acyl-carrier protein] <=> trans-Oct-2-enoyl-[acp] + H2O (R04537, EC 4.2.1.59). Catalysed by 3-hydroxyacyl-[acyl-carrier-protein] dehydratase: fabZ.
(12) trans-Oct-2-enoyl-[acp] <=> Octanoyl-[acp]. Octanoyl-[acp] + NAD+ <=> trans-Oct-2-enoyl-[acp] + NADH + H+ (R04958, EC 1.3.1.9). Catalysed by enoyl-[acyl-carrier protein] reductase / trans-2-enoyl-CoA reductase (NAD+): DM40_3246.
(13) Octanoyl-[acp] + Malonyl-[acyl-carrier protein] => 3-Oxodecanoyl-[acp]. Octanoyl-[acp] + Malonyl-[acyl-carrier protein] <=> 3-Oxodecanoyl-[acp] + CO2 + Acyl-carrier protein (R04960, EC 2.3.1.179). Catalysed by 3-oxoacyl-[acyl-carrier-protein] synthase II: fabF.
(14) 3-Oxodecanoyl-[acp] <=> (3R)-3-Hydroxydecanoyl-[acyl-carrier protein]. (3R)-3-Hydroxydecanoyl-[acyl-carrier protein] + NADP+ <=> 3-Oxodecanoyl-[acp] + NADPH (R04534, EC 1.1.1.100). Catalysed by 3-oxoacyl-[acyl-carrier protein] reductase: DM40_119, fabG, DM40_2043, DM40_2943, DM40_4752, DM40_53, DM40_5497, DM40_5576, DM40_5600, DM40_5616.
(15) (3R)-3-Hydroxydecanoyl-[acyl-carrier protein] <=> trans-Dec-2-enoyl-[acp]. (3R)-3-Hydroxydecanoyl-[acyl-carrier protein] <=> trans-Dec-2-enoyl-[acp] + H2O (R04535, EC 4.2.1.59). Catalysed by 3-hydroxyacyl-[acyl-carrier-protein] dehydratase: fabZ.
(16) trans-Dec-2-enoyl-[acp] <=> Decanoyl-[acp]. Decanoyl-[acp] + NAD+ <=> trans-Dec-2-enoyl-[acp] + NADH + H+ (R04961, EC 1.3.1.9). Catalysed by enoyl-[acyl-carrier protein] reductase / trans-2-enoyl-CoA reductase (NAD+): DM40_3246.
(17) Decanoyl-[acp] + Malonyl-[acyl-carrier protein] => 3-Oxododecanoyl-[acp]. Decanoyl-[acp] + Malonyl-[acyl-carrier protein] <=> 3-Oxododecanoyl-[acp] + CO2 + Acyl-carrier protein (R04963, EC 2.3.1.179). Catalysed by 3-oxoacyl-[acyl-carrier-protein] synthase II: fabF.
(18) 3-Oxododecanoyl-[acp] <=> (3R)-3-Hydroxydodecanoyl-[acyl-carrier protein]. (3R)-3-Hydroxydodecanoyl-[acyl-carrier protein] + NADP+ <=> 3-Oxododecanoyl-[acp] + NADPH + H+ (R04964, EC 1.1.1.100). Catalysed by 3-oxoacyl-[acyl-carrier protein] reductase: DM40_119, fabG, DM40_2043, DM40_2943, DM40_4752, DM40_53, DM40_5497, DM40_5576, DM40_5600, DM40_5616.
(19) (3R)-3-Hydroxydodecanoyl-[acyl-carrier protein] <=> trans-Dodec-2-enoyl-[acp]. (3R)-3-Hydroxydodecanoyl-[acyl-carrier protein] <=> trans-Dodec-2-enoyl-[acp] + H2O (R04965, EC 4.2.1.59). Catalysed by 3-hydroxyacyl-[acyl-carrier-protein] dehydratase: fabZ.
(20) trans-Dodec-2-enoyl-[acp] <=> Dodecanoyl-[acyl-carrier protein]. Dodecanoyl-[acyl-carrier protein] + NAD+ <=> trans-Dodec-2-enoyl-[acp] + NADH + H+ (R04724, EC 1.3.1.9). Catalysed by enoyl-[acyl-carrier protein] reductase / trans-2-enoyl-CoA reductase (NAD+): DM40_3246.
(21) Dodecanoyl-[acyl-carrier protein] + Malonyl-[acyl-carrier protein] => 3-Oxotetradecanoyl-[acp]. Dodecanoyl-[acyl-carrier protein] + Malonyl-[acyl-carrier protein] <=> 3-Oxotetradecanoyl-[acp] + CO2 + Acyl-carrier protein (R04726, EC 2.3.1.179). Catalysed by 3-oxoacyl-[acyl-carrier-protein] synthase II: fabF.
(22) 3-Oxotetradecanoyl-[acp] <=> (3R)-3-Hydroxytetradecanoyl-[acyl-carrier protein]. (3R)-3-Hydroxytetradecanoyl-[acyl-carrier protein] + NADP+ <=> 3-Oxotetradecanoyl-[acp] + NADPH + H+ (R04566, EC 1.1.1.100). Catalysed by 3-oxoacyl-[acyl-carrier protein] reductase: DM40_119, fabG, DM40_2043, DM40_2943, DM40_4752, DM40_53, DM40_5497, DM40_5576, DM40_5600, DM40_5616.
(23) (3R)-3-Hydroxytetradecanoyl-[acyl-carrier protein] <=> trans-Tetradec-2-enoyl-[acp]. (3R)-3-Hydroxytetradecanoyl-[acyl-carrier protein] <=> trans-Tetradec-2-enoyl-[acp] + H2O (R04568, EC 4.2.1.59). Catalysed by 3-hydroxyacyl-[acyl-carrier-protein] dehydratase: fabZ.
(24) trans-Tetradec-2-enoyl-[acp] <=> Tetradecanoyl-[acp]. Tetradecanoyl-[acp] + NAD+ <=> trans-Tetradec-2-enoyl-[acp] + NADH + H+ (R04966, EC 1.3.1.9). Catalysed by enoyl-[acyl-carrier protein] reductase / trans-2-enoyl-CoA reductase (NAD+): DM40_3246.
(25) Tetradecanoyl-[acp] + Malonyl-[acyl-carrier protein] => 3-Oxohexadecanoyl-[acp]. Tetradecanoyl-[acp] + Malonyl-[acyl-carrier protein] <=> 3-Oxohexadecanoyl-[acp] + CO2 + Acyl-carrier protein (R04968, EC 2.3.1.179). Catalysed by 3-oxoacyl-[acyl-carrier-protein] synthase II: fabF.
(26) 3-Oxohexadecanoyl-[acp] <=> (3R)-3-Hydroxypalmitoyl-[acyl-carrier protein]. (3R)-3-Hydroxypalmitoyl-[acyl-carrier protein] + NADP+ <=> 3-Oxohexadecanoyl-[acp] + NADPH + H+ (R04543, EC 1.1.1.100). Catalysed by 3-oxoacyl-[acyl-carrier protein] reductase: DM40_119, fabG, DM40_2043, DM40_2943, DM40_4752, DM40_53, DM40_5497, DM40_5576, DM40_5600, DM40_5616.
(27) (3R)-3-Hydroxypalmitoyl-[acyl-carrier protein] <=> trans-Hexadec-2-enoyl-[acp]. (3R)-3-Hydroxypalmitoyl-[acyl-carrier protein] <=> trans-Hexadec-2-enoyl-[acp] + H2O (R04544, EC 4.2.1.59). Catalysed by 3-hydroxyacyl-[acyl-carrier-protein] dehydratase: fabZ.
(28) trans-Hexadec-2-enoyl-[acp] <=> Hexadecanoyl-[acp]. Hexadecanoyl-[acp] + NAD+ <=> trans-Hexadec-2-enoyl-[acp] + NADH + H+ (R04969, EC 1.3.1.9). Catalysed by enoyl-[acyl-carrier protein] reductase / trans-2-enoyl-CoA reductase (NAD+): DM40_3246.

Fatty acid biosynthesis, initiation (module M00082, complete in this genome)
(1) Acetyl-CoA <=> Malonyl-CoA. ATP + Acetyl-CoA + HCO3- <=> ADP + Orthophosphate + Malonyl-CoA (R00742, EC 6.4.1.2). Catalysed by acetyl-CoA carboxylase, biotin carboxylase subunit: accC (DM40_1309); acetyl-CoA carboxylase carboxyl transferase subunit alpha: accA (DM40_2716); acetyl-CoA carboxylase carboxyl transferase subunit beta: accD (DM40_3963); acetyl-CoA carboxylase biotin carboxyl carrier protein: accB (DM40_1310).
(2) Malonyl-CoA => Malonyl-[acyl-carrier protein]. Malonyl-CoA + Acyl-carrier protein <=> CoA + Malonyl-[acyl-carrier protein] (R01626, EC 2.3.1.39). Catalysed by [acyl-carrier-protein] S-malonyltransferase: fabD (DM40_1784), mdcH (DM40_1929).
(3) From the substrate of step 1: Acetyl-CoA => Acetyl-[acyl-carrier protein]. Reaction R01624.
(4) Acetyl-[acyl-carrier protein] + Malonyl-[acyl-carrier protein] => Acetoacetyl-[acp]. Reaction R04355 (fabF), as in step 1 of module M00083.
Alternative to steps 3-4: Acetyl-CoA + Malonyl-[acyl-carrier protein] => Acetoacetyl-[acp]. Acetyl-CoA + Malonyl-[acyl-carrier protein] <=> Acetoacetyl-[acp] + CoA + CO2 (R10707, EC 2.3.1.180). Catalysed by 3-oxoacyl-[acyl-carrier-protein] synthase III: fabH (DM40_1783).

Further reactions
Hexadecanoic acid => Palmitoyl-CoA. ATP + Hexadecanoic acid + CoA <=> AMP + Palmitoyl-CoA + Diphosphate (R01280, EC 6.2.1.3). Catalysed by long-chain-fatty-acid---CoA ligase: DM40_1254, DM40_193, DM40_2160, DM40_5385.
Acyl-[acyl-carrier protein] + Malonyl-[acyl-carrier protein] => 3-Oxoacyl-[acyl-carrier protein]. Acyl-[acyl-carrier protein] + Malonyl-[acyl-carrier protein] <=> 3-Oxoacyl-[acyl-carrier protein] + CO2 + Acyl-carrier protein (R02768, EC 2.3.1.179). Catalysed by 3-oxoacyl-[acyl-carrier-protein] synthase II: fabF.
3-Oxoacyl-[acyl-carrier protein] <=> (3R)-3-Hydroxyacyl-[acyl-carrier protein]. (3R)-3-Hydroxyacyl-[acyl-carrier protein] + NADP+ <=> 3-Oxoacyl-[acyl-carrier protein] + NADPH + H+ (R02767, EC 1.1.1.100). Catalysed by 3-oxoacyl-[acyl-carrier protein] reductase: DM40_119, fabG, DM40_2043, DM40_2943, DM40_4752, DM40_53, DM40_5497, DM40_5576, DM40_5600, DM40_5616.
(3R)-3-Hydroxyacyl-[acyl-carrier protein] <=> trans-2,3-Dehydroacyl-[acyl-carrier protein]. (3R)-3-Hydroxyacyl-[acyl-carrier protein] <=> trans-2,3-Dehydroacyl-[acyl-carrier protein] + H2O (R10208, EC 4.2.1.59). Catalysed by 3-hydroxyacyl-[acyl-carrier-protein] dehydratase: fabZ.
trans-2,3-Dehydroacyl-[acyl-carrier protein] <=> Acyl-[acyl-carrier protein]. Acyl-[acyl-carrier protein] + NAD+ <=> trans-2,3-Dehydroacyl-[acyl-carrier protein] + NADH + H+ (R01403, EC 1.3.1.9). Catalysed by enoyl-[acyl-carrier protein] reductase / trans-2-enoyl-CoA reductase (NAD+): DM40_3246.
Hexadecanoyl-[acp] + Malonyl-[acyl-carrier protein] => 3-Oxostearoyl-[acp]. Hexadecanoyl-[acp] + Malonyl-[acyl-carrier protein] <=> 3-Oxostearoyl-[acp] + Acyl-carrier protein + CO2 (R07762, EC 2.3.1.179). Catalysed by 3-oxoacyl-[acyl-carrier-protein] synthase II: fabF.
3-Oxostearoyl-[acp] <=> (3R)-3-Hydroxyoctadecanoyl-[acyl-carrier protein]. 3-Oxostearoyl-[acp] + NADPH + H+ <=> (3R)-3-Hydroxyoctadecanoyl-[acyl-carrier protein] + NADP+ (R07763, EC 1.1.1.100). Catalysed by 3-oxoacyl-[acyl-carrier protein] reductase: DM40_119, fabG, DM40_2043, DM40_2943, DM40_4752, DM40_53, DM40_5497, DM40_5576, DM40_5600, DM40_5616.
(3R)-3-Hydroxyoctadecanoyl-[acyl-carrier protein] <=> (2E)-Octadecenoyl-[acp]. (3R)-3-Hydroxyoctadecanoyl-[acyl-carrier protein] <=> (2E)-Octadecenoyl-[acp] + H2O (R07764, EC 2.3.1.-, 4.2.1.-). Catalysed by 3-hydroxyacyl-[acyl-carrier-protein] dehydratase: fabZ.
Long-chain fatty acid => Long-chain acyl-CoA. ATP + Long-chain fatty acid + CoA <=> AMP + Diphosphate + Long-chain acyl-CoA (R00390, EC 6.2.1.3). Catalysed by long-chain-fatty-acid---CoA ligase: DM40_1254, DM40_193, DM40_2160, DM40_5385.

Modules complete in this genome
beta-Oxidation, acyl-CoA synthesis (M00086)
Fatty acid biosynthesis, initiation (M00082)
Fatty acid biosynthesis, elongation (M00083)
